A KEGG organism pathway
Organism: Sinorhizobium meliloti 2011 (Prokaryotes > Bacteria > Alphaproteobacteria > Sinorhizobium) (part 2 of 10)
Projected from a reference pathway through KEGG orthologs, so not all of it need apply to this organism.

Reaction sequence 7
Step 7: 5-Carboxyamino-1-(5-phospho-D-ribosyl)imidazole <=> 1-(5-Phospho-D-ribosyl)-5-amino-4-imidazolecarboxylate (R07405, EC 5.4.99.18). Catalysed by 5-(carboxyamino)imidazole ribonucleotide mutase: purE (SM2011_c04001).
Step 8: 1-(5-Phospho-D-ribosyl)-5-amino-4-imidazolecarboxylate <=> 1-(5'-Phosphoribosyl)-5-amino-4-(N-succinocarboxamide)-imidazole. ATP + 1-(5-Phospho-D-ribosyl)-5-amino-4-imidazolecarboxylate + L-Aspartate <=> ADP + Orthophosphate + 1-(5'-Phosphoribosyl)-5-amino-4-(N-succinocarboxamide)-imidazole (R04591, EC 6.3.2.6). Catalysed by phosphoribosylaminoimidazole-succinocarboxamide synthase: purC (SM2011_c00495).
Step 9: 1-(5'-Phosphoribosyl)-5-amino-4-(N-succinocarboxamide)-imidazole <=> 1-(5'-Phosphoribosyl)-5-amino-4-imidazolecarboxamide. 1-(5'-Phosphoribosyl)-5-amino-4-(N-succinocarboxamide)-imidazole <=> Fumarate + 1-(5'-Phosphoribosyl)-5-amino-4-imidazolecarboxamide (R04559, EC 4.3.2.2). Catalysed by adenylosuccinate lyase: purB (SM2011_c00508).
Step 10: 1-(5'-Phosphoribosyl)-5-amino-4-imidazolecarboxamide <=> 1-(5'-Phosphoribosyl)-5-formamido-4-imidazolecarboxamide. 10-Formyltetrahydrofolate + 1-(5'-Phosphoribosyl)-5-amino-4-imidazolecarboxamide <=> Tetrahydrofolate + 1-(5'-Phosphoribosyl)-5-formamido-4-imidazolecarboxamide (R04560, EC 2.1.2.3). Catalysed by phosphoribosylaminoimidazolecarboxamide formyltransferase / IMP cyclohydrolase: purH (SM2011_c04088).
Step 11: 1-(5'-Phosphoribosyl)-5-formamido-4-imidazolecarboxamide <=> IMP. IMP + H2O <=> 1-(5'-Phosphoribosyl)-5-formamido-4-imidazolecarboxamide (R01127, EC 3.5.4.10). Catalysed by phosphoribosylaminoimidazolecarboxamide formyltransferase / IMP cyclohydrolase: purH.

Reaction sequence 8
Step 1: Uroporphyrinogen III <=> Precorrin 2. 2 S-Adenosyl-L-methionine + Uroporphyrinogen III <=> 2 S-Adenosyl-L-homocysteine + Precorrin 2 (R03194, EC 2.1.1.107). Catalysed by uroporphyrin-III C-methyltransferase / precorrin-2 dehydrogenase / sirohydrochlorin ferrochelatase: SM2011_b20987, cysG (SM2011_c01053); uroporphyrin-III C-methyltransferase: cobA (SM2011_c04284).
Step 2: Precorrin 2 <=> Precorrin 3A. S-Adenosyl-L-methionine + Precorrin 2 <=> S-Adenosyl-L-homocysteine + Precorrin 3A + H+ (R03948, EC 2.1.1.130). Catalysed by precorrin-2/cobalt-factor-2 C20-methyltransferase: cobI (SM2011_c03191).
Step 3: Precorrin 3A <=> Precorrin 3B. Precorrin 3A + Oxygen + NADH + H+ <=> Precorrin 3B + NAD+ + H2O (R05217, EC 1.14.13.83). Catalysed by precorrin-3B synthase: cobG (SM2011_c03193).
Step 4: Precorrin 3B <=> Precorrin 4. S-Adenosyl-L-methionine + Precorrin 3B <=> S-Adenosyl-L-homocysteine + Precorrin 4 (R05180, EC 2.1.1.131). Catalysed by precorrin-3B C17-methyltransferase / cobalt-factor III methyltransferase: cobJ (SM2011_c03190).
Step 5: Precorrin 4 <=> Precorrin 5. S-Adenosyl-L-methionine + Precorrin 4 <=> S-Adenosyl-L-homocysteine + Precorrin 5 (R05181, EC 2.1.1.133). Catalysed by precorrin-4/cobalt-precorrin-4 C11-methyltransferase: cobM (SM2011_c03187).
Step 6: Precorrin 5 <=> Precorrin 6X. Precorrin 6X + Acetate + S-Adenosyl-L-homocysteine <=> Precorrin 5 + S-Adenosyl-L-methionine + H2O (R05219, EC 2.1.1.152). Catalysed by precorrin-6A synthase: cobF (SM2011_c03194).
Step 7: Precorrin 6X <=> Precorrin 6Y. Precorrin 6Y + NADP+ <=> Precorrin 6X + NADPH + H+ (R05150, EC 1.3.1.54). Catalysed by precorrin-6A/cobalt-precorrin-6A reductase: cobK (SM2011_c03189).
Step 8: Precorrin 6Y <=> Precorrin 8X. 2 S-Adenosyl-L-methionine + Precorrin 6Y <=> 2 S-Adenosyl-L-homocysteine + Precorrin 8X + CO2 (R05149, EC 2.1.1.132). Catalysed by precorrin-6B C5,15-methyltransferase / cobalt-precorrin-6B C5,C15-methyltransferase: cobL (SM2011_c03188).
Step 9: Precorrin 8X <=> Hydrogenobyrinate (R05177, EC 5.4.99.61). Catalysed by precorrin-8X/cobalt-precorrin-8 methylmutase: cobH (SM2011_c03192).
Step 10: Hydrogenobyrinate <=> Hydrogenobyrinate a,c diamide. Hydrogenobyrinate + 2 L-Glutamine + 2 ATP + 2 H2O <=> Hydrogenobyrinate a,c diamide + 2 Orthophosphate + 2 L-Glutamate + 2 ADP (R05224, EC 6.3.5.9). Catalysed by cobyrinic acid a,c-diamide synthase: cobB (SM2011_c04282).
Step 11: Hydrogenobyrinate a,c diamide <=> Cob(II)yrinate a,c diamide. Hydrogenobyrinate a,c diamide + Cobalt ion + ATP + H2O <=> Cob(II)yrinate a,c diamide + Orthophosphate + ADP + H+ (R05227, EC 6.6.1.2). Catalysed by cobaltochelatase CobN: cobN (SM2011_c04303); cobaltochelatase CobS: SM2011_c00700; cobaltochelatase CobT: cobT (SM2011_c00701).

Reaction sequence 9
Step 1: 5-Phospho-alpha-D-ribose 1-diphosphate <=> 1-(5-Phospho-D-ribosyl)-ATP. 1-(5-Phospho-D-ribosyl)-ATP + Diphosphate <=> ATP + 5-Phospho-alpha-D-ribose 1-diphosphate (R01071, EC 2.4.2.17). Catalysed by ATP phosphoribosyltransferase: hisG (SM2011_c00917); ATP phosphoribosyltransferase regulatory subunit: hisZ (SM2011_c00918).
Step 2: 1-(5-Phospho-D-ribosyl)-ATP <=> Phosphoribosyl-AMP. 1-(5-Phospho-D-ribosyl)-ATP + H2O <=> Phosphoribosyl-AMP + Diphosphate (R04035, EC 3.6.1.31). Catalysed by phosphoribosyl-ATP pyrophosphohydrolase: hisE (SM2011_c02568).
Step 3: Phosphoribosyl-AMP <=> 5-(5-Phospho-D-ribosylaminoformimino)-1-(5-phosphoribosyl)-imidazole-4-carboxamide. Phosphoribosyl-AMP + H2O <=> 5-(5-Phospho-D-ribosylaminoformimino)-1-(5-phosphoribosyl)-imidazole-4-carboxamide (R04037, EC 3.5.4.19). Catalysed by phosphoribosyl-AMP cyclohydrolase: hisI (SM2011_c01004).
Step 4: 5-(5-Phospho-D-ribosylaminoformimino)-1-(5-phosphoribosyl)-imidazole-4-carboxamide <=> N-(5'-Phospho-D-1'-ribulosylformimino)-5-amino-1-(5''-phospho-D-ribosyl)-4-imidazolecarboxamide (R04640, EC 5.3.1.16). Catalysed by phosphoribosylformimino-5-aminoimidazole carboxamide ribotide isomerase: hisA (SM2011_c02570).
Step 5: N-(5'-Phospho-D-1'-ribulosylformimino)-5-amino-1-(5''-phospho-D-ribosyl)-4-imidazolecarboxamide <=> D-erythro-1-(Imidazol-4-yl)glycerol 3-phosphate. N-(5'-Phospho-D-1'-ribulosylformimino)-5-amino-1-(5''-phospho-D-ribosyl)-4-imidazolecarboxamide + L-Glutamine <=> D-erythro-1-(Imidazol-4-yl)glycerol 3-phosphate + 1-(5'-Phosphoribosyl)-5-amino-4-imidazolecarboxamide + L-Glutamate (R04558, EC 4.3.2.10). Catalysed by imidazole glycerol-phosphate synthase subunit HisF: hisF (SM2011_c02569); imidazole glycerol-phosphate synthase subunit HisH: hisH (SM2011_c02572).
Step 6: D-erythro-1-(Imidazol-4-yl)glycerol 3-phosphate <=> 3-(Imidazol-4-yl)-2-oxopropyl phosphate. D-erythro-1-(Imidazol-4-yl)glycerol 3-phosphate <=> 3-(Imidazol-4-yl)-2-oxopropyl phosphate + H2O (R03457, EC 4.2.1.19). Catalysed by imidazoleglycerol-phosphate dehydratase: hisB (SM2011_c02574).
Step 7: 3-(Imidazol-4-yl)-2-oxopropyl phosphate <=> L-Histidinol phosphate. L-Histidinol phosphate + 2-Oxoglutarate <=> 3-(Imidazol-4-yl)-2-oxopropyl phosphate + L-Glutamate (R03243, EC 2.6.1.9). Catalysed by histidinol-phosphate aminotransferase: hisC3 (SM2011_a0387), hisC1 (SM2011_c00710), hisC4 (SM2011_c02393), hisC2 (SM2011_c03885).
Step 8: L-Histidinol phosphate <=> L-Histidinol. L-Histidinol phosphate + H2O <=> L-Histidinol + Orthophosphate (R03013, EC 3.1.3.15). Catalysed by histidinol-phosphatase: SM2011_a0483, SM2011_c04042.
Step 9: L-Histidinol <=> L-Histidinal. L-Histidinol + NAD+ <=> L-Histidinal + NADH + H+ (R03012, EC 1.1.1.23). Catalysed by histidinol dehydrogenase: hisD2 (SM2011_a0398), hisD1 (SM2011_c02307).
Step 10: L-Histidinal <=> L-Histidine. L-Histidinal + H2O + NAD+ <=> L-Histidine + NADH + H+ (R01163, EC 1.1.1.23). Catalysed by histidinol dehydrogenase: hisD2, hisD1.

Reaction sequence 10
Step 1: L-Aspartate <=> 4-Phospho-L-aspartate. ATP + L-Aspartate <=> ADP + 4-Phospho-L-aspartate (R00480, EC 2.7.2.4). Catalysed by aspartate kinase: lysC (SM2011_c02438).
Step 2: 4-Phospho-L-aspartate <=> L-Aspartate 4-semialdehyde. L-Aspartate 4-semialdehyde + Orthophosphate + NADP+ <=> 4-Phospho-L-aspartate + NADPH + H+ (R02291, EC 1.2.1.11). Catalysed by aspartate-semialdehyde dehydrogenase: asd (SM2011_c04410).
Step 3: L-Aspartate 4-semialdehyde <=> (2S,4S)-4-Hydroxy-2,3,4,5-tetrahydrodipicolinate. L-Aspartate 4-semialdehyde + Pyruvate <=> (2S,4S)-4-Hydroxy-2,3,4,5-tetrahydrodipicolinate + H2O (R10147, EC 4.3.3.7). Catalysed by 4-hydroxy-tetrahydrodipicolinate synthase: dapA2 (SM2011_b20140), dapA3 (SM2011_b21508), dapA1 (SM2011_c02404), SM2011_c03259.
Step 4: (2S,4S)-4-Hydroxy-2,3,4,5-tetrahydrodipicolinate <=> 2,3,4,5-Tetrahydrodipicolinate. 2,3,4,5-Tetrahydrodipicolinate + NAD+ + H2O <=> (2S,4S)-4-Hydroxy-2,3,4,5-tetrahydrodipicolinate + NADH + H+ (R04198, EC 1.17.1.8). Catalysed by 4-hydroxy-tetrahydrodipicolinate reductase: dapB (SM2011_c02837). Alternatively: 2,3,4,5-Tetrahydrodipicolinate + NADP+ + H2O <=> (2S,4S)-4-Hydroxy-2,3,4,5-tetrahydrodipicolinate + NADPH + H+ (R04199, EC 1.17.1.8). Catalysed by 4-hydroxy-tetrahydrodipicolinate reductase: dapB.
Step 5: 2,3,4,5-Tetrahydrodipicolinate <=> N-Succinyl-2-L-amino-6-oxoheptanedioate. Succinyl-CoA + 2,3,4,5-Tetrahydrodipicolinate + H2O <=> CoA + N-Succinyl-2-L-amino-6-oxoheptanedioate (R04365, EC 2.3.1.117). Catalysed by 2,3,4,5-tetrahydropyridine-2,6-dicarboxylate N-succinyltransferase: dapD (SM2011_c01732).
Step 6: N-Succinyl-2-L-amino-6-oxoheptanedioate <=> N-Succinyl-LL-2,6-diaminoheptanedioate. N-Succinyl-LL-2,6-diaminoheptanedioate + 2-Oxoglutarate <=> N-Succinyl-2-L-amino-6-oxoheptanedioate + L-Glutamate (R04475, EC 2.6.1.17). Catalysed by acetylornithine/N-succinyldiaminopimelate aminotransferase: argD (SM2011_c02138).
Step 7: N-Succinyl-LL-2,6-diaminoheptanedioate <=> LL-2,6-Diaminoheptanedioate. N-Succinyl-LL-2,6-diaminoheptanedioate + H2O <=> Succinate + LL-2,6-Diaminoheptanedioate (R02734, EC 3.5.1.18). Catalysed by succinyl-diaminopimelate desuccinylase: dapE (SM2011_c01096).
Step 8: LL-2,6-Diaminoheptanedioate <=> meso-2,6-Diaminoheptanedioate (R02735, EC 5.1.1.7). Catalysed by diaminopimelate epimerase: dapF (SM2011_c03856).
Step 9: meso-2,6-Diaminoheptanedioate <=> L-Lysine. meso-2,6-Diaminoheptanedioate <=> L-Lysine + CO2 (R00451, EC 4.1.1.20). Catalysed by diaminopimelate decarboxylase: lysA (SM2011_c00723).

Reaction sequence 11
Step 1: L-Leucine <=> 4-Methyl-2-oxopentanoate. L-Leucine + 2-Oxoglutarate <=> 4-Methyl-2-oxopentanoate + L-Glutamate (R01090, EC 2.6.1.42). Catalysed by branched-chain amino acid aminotransferase: ilvE2, ilvE1.
Step 2: 4-Methyl-2-oxopentanoate + Enzyme N6-(lipoyl)lysine => [Dihydrolipoyllysine-residue (2-methylpropanoyl)transferase] S-(3-methylbutanoyl)dihydrolipoyllysine. 4-Methyl-2-oxopentanoate + Thiamin diphosphate <=> 3-Methyl-1-hydroxybutyl-ThPP + CO2 (R07601, EC 1.2.4.4). Catalysed by 2-oxoisovalerate dehydrogenase E1 component subunit alpha: bkdAa (SM2011_c03201); 2-oxoisovalerate dehydrogenase E1 component subunit beta: bkdAb (SM2011_c03202); 2-oxoisovalerate dehydrogenase E1 component: pdh (SM2011_b20020). Then: 3-Methyl-1-hydroxybutyl-ThPP + Enzyme N6-(lipoyl)lysine <=> [Dihydrolipoyllysine-residue (2-methylpropanoyl)transferase] S-(3-methylbutanoyl)dihydrolipoyllysine + Thiamin diphosphate (R07602, EC 1.2.4.4). Catalysed by 2-oxoisovalerate dehydrogenase E1 component subunit alpha: bkdAa; 2-oxoisovalerate dehydrogenase E1 component subunit beta: bkdAb; 2-oxoisovalerate dehydrogenase E1 component: pdh.
Step 3: [Dihydrolipoyllysine-residue (2-methylpropanoyl)transferase] S-(3-methylbutanoyl)dihydrolipoyllysine <=> 3-Methylbutanoyl-CoA + Enzyme N6-(dihydrolipoyl)lysine. 3-Methylbutanoyl-CoA + Enzyme N6-(dihydrolipoyl)lysine <=> CoA + [Dihydrolipoyllysine-residue (2-methylpropanoyl)transferase] S-(3-methylbutanoyl)dihydrolipoyllysine (R04097, EC 2.3.1.168). Catalysed by 2-oxoisovalerate dehydrogenase E2 component (dihydrolipoyl transacylase): bkdB (SM2011_c03203).
Step 4: Enzyme N6-(dihydrolipoyl)lysine <=> Enzyme N6-(lipoyl)lysine. Reaction R07618 (lpdA1, lpdA2, lpdA3), as in step 6 of reaction sequence 5.
Step 5: From the product of step 3: 3-Methylbutanoyl-CoA <=> 3-Methylcrotonyl-CoA. 3-Methylbutanoyl-CoA + FAD <=> 3-Methylcrotonyl-CoA + FADH2 (R04095, EC 1.3.8.4, 1.3.8.7). Catalysed by acyl-CoA dehydrogenase: SM2011_c01639; isovaleryl-CoA dehydrogenase: ivdH (SM2011_b21121).
Step 6: 3-Methylcrotonyl-CoA <=> 3-Methylglutaconyl-CoA. ATP + 3-Methylcrotonyl-CoA + HCO3- <=> ADP + Orthophosphate + 3-Methylglutaconyl-CoA (R04138, EC 6.4.1.4). Catalysed by 3-methylcrotonyl-CoA carboxylase alpha subunit: mccB (SM2011_b21124); 3-methylcrotonyl-CoA carboxylase beta subunit: mccA (SM2011_b21122).
Step 7: 3-Methylglutaconyl-CoA <=> (S)-3-Hydroxy-3-methylglutaryl-CoA. (S)-3-Hydroxy-3-methylglutaryl-CoA <=> 3-Methylglutaconyl-CoA + H2O (R02085, EC 4.2.1.18). Catalysed by methylglutaconyl-CoA hydratase: eccH2 (SM2011_b21126).
Step 8: (S)-3-Hydroxy-3-methylglutaryl-CoA <=> Acetoacetate. (S)-3-Hydroxy-3-methylglutaryl-CoA <=> Acetyl-CoA + Acetoacetate (R01360, EC 4.1.3.4). Catalysed by hydroxymethylglutaryl-CoA lyase: hmgL (SM2011_b21125).

Reaction sequence 12 (genes listed for only part of it)
Step 1: L-Aspartate <=> 4-Phospho-L-aspartate. Reaction R00480 (lysC), as in step 1 of reaction sequence 10.
Step 2: 4-Phospho-L-aspartate <=> L-Aspartate 4-semialdehyde. Reaction R02291 (asd), as in step 2 of reaction sequence 10.
Step 3: L-Aspartate 4-semialdehyde <=> L-Homoserine. L-Homoserine + NAD+ <=> L-Aspartate 4-semialdehyde + NADH + H+ (R01773, EC 1.1.1.3). Catalysed by homoserine dehydrogenase: thrA (SM2011_c00293). Alternatively: L-Homoserine + NADP+ <=> L-Aspartate 4-semialdehyde + NADPH + H+ (R01775, EC 1.1.1.3). Catalysed by homoserine dehydrogenase: thrA.
Step 4: L-Homoserine <=> O-Succinyl-L-homoserine. Succinyl-CoA + L-Homoserine <=> CoA + O-Succinyl-L-homoserine (R01777, EC 2.3.1.46). Catalysed by homoserine O-succinyltransferase/O-acetyltransferase: metA (SM2011_c03797).
Step 5: O-Succinyl-L-homoserine <=> L-Cystathionine. O-Succinyl-L-homoserine + L-Cysteine <=> L-Cystathionine + Succinate (R03260, EC 2.5.1.48). Catalysed by cystathionine gamma-synthase: metB (SM2011_c02595).
Step 6: From the product of step 3: L-Homoserine <=> O-Phospho-L-homoserine. ATP + L-Homoserine <=> ADP + O-Phospho-L-homoserine (R01771, EC 2.7.1.39). Catalysed by homoserine kinase type II: thrB (SM2011_c00017).
Step 7: O-Phospho-L-homoserine <=> L-Cystathionine. Reaction R13363. No gene is listed for this step.
Step 8: L-Cystathionine <=> L-Homocysteine. L-Cystathionine + H2O <=> L-Homocysteine + Ammonia + Pyruvate (R01286, EC 4.4.1.13). Catalysed by cysteine-S-conjugate beta-lyase: metC (SM2011_c02117).
Step 9: L-Homocysteine <=> L-Methionine. 5-Methyltetrahydrofolate + L-Homocysteine <=> Tetrahydrofolate + L-Methionine (R00946, EC 2.1.1.13). Catalysed by 5-methyltetrahydrofolate--homocysteine methyltransferase: metH (SM2011_c03112), bmt (SM2011_c04325), SM2011_c04342.

Reaction sequence 13
Step 1: Oxaloacetate <=> Phosphoenolpyruvate. ATP + Oxaloacetate <=> ADP + Phosphoenolpyruvate + CO2 (R00341, EC 4.1.1.49). Catalysed by phosphoenolpyruvate carboxykinase (ATP): pckA (SM2011_c02562).
Step 2: Phosphoenolpyruvate <=> 2-Phospho-D-glycerate. 2-Phospho-D-glycerate <=> Phosphoenolpyruvate + H2O (R00658, EC 4.2.1.11). Catalysed by enolase 1/2/3: eno (SM2011_c01028).
Step 3: 2-Phospho-D-glycerate <=> 3-Phospho-D-glycerate (R01518, EC 5.4.2.11). Catalysed by 2,3-bisphosphoglycerate-dependent phosphoglycerate mutase: gpmA (SM2011_c02838).
Step 4: 3-Phospho-D-glycerate <=> 3-Phospho-D-glyceroyl phosphate. Reaction R01512 (pgk), as in step 2 of reaction sequence 2.
Step 5: 3-Phospho-D-glyceroyl phosphate <=> D-Glyceraldehyde 3-phosphate. Reaction R01061 (gap), as in step 3 of reaction sequence 2.
Step 6: D-Glyceraldehyde 3-phosphate <=> Glycerone phosphate. Reaction R01015 (tpiA), as in step 4 of reaction sequence 2.
Step 7: Glycerone phosphate + D-Glyceraldehyde 3-phosphate <=> D-Fructose 1,6-bisphosphate. Reaction R01068 (fbaB, cbbA, cbbA2), as in step 5 of reaction sequence 2.
Step 8: D-Fructose 1,6-bisphosphate <=> D-Fructose 6-phosphate. Reaction R00762 (cbbF), as in step 6 of reaction sequence 2.

Reaction sequence 14
Step 1: GTP <=> Formamidopyrimidine nucleoside triphosphate. Reaction R00428 (folE), as in step 1 of reaction sequence 3.
Step 2: Formamidopyrimidine nucleoside triphosphate <=> 2,5-Diaminopyrimidine nucleoside triphosphate. Reaction R05046 (folE), as in step 2 of reaction sequence 3.
Step 3: 2,5-Diaminopyrimidine nucleoside triphosphate <=> 2,5-Diamino-6-(5'-triphosphoryl-3',4'-trihydroxy-2'-oxopentyl)-amino-4-oxopyrimidine. Reaction R05048 (folE), as in step 3 of reaction sequence 3.
Step 4: 2,5-Diamino-6-(5'-triphosphoryl-3',4'-trihydroxy-2'-oxopentyl)-amino-4-oxopyrimidine <=> 7,8-Dihydroneopterin 3'-triphosphate. Reaction R04639 (folE), as in step 4 of reaction sequence 3.
Step 5: 7,8-Dihydroneopterin 3'-triphosphate <=> 6-Carboxy-5,6,7,8-tetrahydropterin. 7,8-Dihydroneopterin 3'-triphosphate + H2O <=> 6-Carboxy-5,6,7,8-tetrahydropterin + Acetaldehyde + Triphosphate (R09959, EC 4.1.2.50). Catalysed by 6-pyruvoyltetrahydropterin/6-carboxytetrahydropterin synthase: exsC (SM2011_b20939).
Step 6: 6-Carboxy-5,6,7,8-tetrahydropterin <=> 7-Carboxy-7-carbaguanine. 6-Carboxy-5,6,7,8-tetrahydropterin <=> 7-Carboxy-7-carbaguanine + Ammonia (R10002, EC 4.3.99.3). Catalysed by 7-carboxy-7-deazaguanine synthase: exsD (SM2011_b20938).
Step 7: 7-Carboxy-7-carbaguanine <=> 7-Cyano-7-carbaguanine. 2 ATP + Ammonia + 7-Carboxy-7-carbaguanine <=> 2 AMP + 2 Diphosphate + 7-Cyano-7-carbaguanine (R09978, EC 6.3.4.20). Catalysed by 7-cyano-7-deazaguanine synthase: exsB (SM2011_b20940).
Step 8: 7-Cyano-7-carbaguanine <=> 7-Aminomethyl-7-carbaguanine. 7-Aminomethyl-7-carbaguanine + 2 NADP+ <=> 7-Cyano-7-carbaguanine + 2 NADPH + 2 H+ (R07605, EC 1.7.1.13). Catalysed by 7-cyano-7-deazaguanine reductase: queF (SM2011_c02723).

Reaction sequence 15
Step 1: Phosphoenolpyruvate + D-Erythrose 4-phosphate <=> 2-Dehydro-3-deoxy-D-arabino-heptonate 7-phosphate. Phosphoenolpyruvate + D-Erythrose 4-phosphate + H2O <=> 2-Dehydro-3-deoxy-D-arabino-heptonate 7-phosphate + Orthophosphate (R01826, EC 2.5.1.54). Catalysed by 3-deoxy-7-phosphoheptulonate synthase: aroF (SM2011_c00155).
Step 2: 2-Dehydro-3-deoxy-D-arabino-heptonate 7-phosphate <=> 3-Dehydroquinate. 2-Dehydro-3-deoxy-D-arabino-heptonate 7-phosphate <=> 3-Dehydroquinate + Orthophosphate (R03083, EC 4.2.3.4). Catalysed by 3-dehydroquinate synthase: aroB (SM2011_c00696).
Step 3: 3-Dehydroquinate <=> 3-Dehydroshikimate. 3-Dehydroquinate <=> 3-Dehydroshikimate + H2O (R03084, EC 4.2.1.10). Catalysed by 3-dehydroquinate dehydratase II: aroQ (SM2011_c01343).
Step 4: 3-Dehydroshikimate <=> Shikimate. Shikimate + NADP+ <=> 3-Dehydroshikimate + NADPH + H+ (R02413, EC 1.1.1.25). Catalysed by shikimate dehydrogenase: aroE1 (SM2011_c02791).
Step 5: Shikimate <=> Shikimate 3-phosphate. ATP + Shikimate <=> ADP + Shikimate 3-phosphate (R02412, EC 2.7.1.71). Catalysed by shikimate kinase: aroK (SM2011_c00695).
Step 6: Shikimate 3-phosphate <=> 5-O-(1-Carboxyvinyl)-3-phosphoshikimate. Phosphoenolpyruvate + Shikimate 3-phosphate <=> Orthophosphate + 5-O-(1-Carboxyvinyl)-3-phosphoshikimate (R03460, EC 2.5.1.19). Catalysed by 3-phosphoshikimate 1-carboxyvinyltransferase: aroA (SM2011_c00333).
Step 7: 5-O-(1-Carboxyvinyl)-3-phosphoshikimate <=> Chorismate. 5-O-(1-Carboxyvinyl)-3-phosphoshikimate <=> Chorismate + Orthophosphate (R01714, EC 4.2.3.5). Catalysed by chorismate synthase: aroC (SM2011_c00007).

Reaction sequence 16
Step 1: D-Fructose 6-phosphate <=> D-Glucosamine 6-phosphate. L-Glutamine + D-Fructose 6-phosphate <=> L-Glutamate + D-Glucosamine 6-phosphate (R00768, EC 2.6.1.16). Catalysed by glutamine---fructose-6-phosphate transaminase (isomerizing): nodM (SM2011_a0878), glmS (SM2011_c00231), SM2011_c02877.
Step 2: D-Glucosamine 6-phosphate <=> alpha-D-Glucosamine 1-phosphate. alpha-D-Glucosamine 1-phosphate <=> D-Glucosamine 6-phosphate (R02060, EC 5.4.2.10). Catalysed by phosphoglucosamine mutase: glmM (SM2011_c00637).
Step 3: alpha-D-Glucosamine 1-phosphate <=> N-Acetyl-alpha-D-glucosamine 1-phosphate. Acetyl-CoA + alpha-D-Glucosamine 1-phosphate <=> CoA + N-Acetyl-alpha-D-glucosamine 1-phosphate (R05332, EC 2.3.1.157). Catalysed by bifunctional UDP-N-acetylglucosamine pyrophosphorylase / glucosamine-1-phosphate N-acetyltransferase: glmU (SM2011_c00232).
Step 4: N-Acetyl-alpha-D-glucosamine 1-phosphate <=> UDP-N-acetyl-alpha-D-glucosamine. UTP + N-Acetyl-alpha-D-glucosamine 1-phosphate <=> Diphosphate + UDP-N-acetyl-alpha-D-glucosamine (R00416, EC 2.7.7.23). Catalysed by bifunctional UDP-N-acetylglucosamine pyrophosphorylase / glucosamine-1-phosphate N-acetyltransferase: glmU.
Step 5: UDP-N-acetyl-alpha-D-glucosamine <=> UDP-N-acetyl-3-(1-carboxyvinyl)-D-glucosamine. Phosphoenolpyruvate + UDP-N-acetyl-alpha-D-glucosamine <=> UDP-N-acetyl-3-(1-carboxyvinyl)-D-glucosamine + Orthophosphate (R00660, EC 2.5.1.7). Catalysed by UDP-N-acetylglucosamine 1-carboxyvinyltransferase: murA (SM2011_c02305).
Step 6: UDP-N-acetyl-3-(1-carboxyvinyl)-D-glucosamine <=> UDP-N-acetylmuramate. UDP-N-acetylmuramate + NAD+ <=> UDP-N-acetyl-3-(1-carboxyvinyl)-D-glucosamine + NADH + H+ (R03191, EC 1.3.1.98). Catalysed by UDP-N-acetylmuramate dehydrogenase: murB (SM2011_c01868). Alternatively: UDP-N-acetylmuramate + NADP+ <=> UDP-N-acetyl-3-(1-carboxyvinyl)-D-glucosamine + NADPH + H+ (R03192, EC 1.3.1.98). Catalysed by UDP-N-acetylmuramate dehydrogenase: murB.

Reaction sequence 17
Step 1: Chorismate <=> Anthranilate. Chorismate + Ammonia <=> Anthranilate + Pyruvate + H2O (R00985, EC 4.1.3.27). Catalysed by anthranilate synthase: trpE (SM2011_c02725). Alternatively: Chorismate + L-Glutamine <=> Anthranilate + Pyruvate + L-Glutamate (R00986, EC 4.1.3.27). Catalysed by anthranilate synthase: trpE.
Step 2: Anthranilate <=> N-(5-Phospho-D-ribosyl)anthranilate. N-(5-Phospho-D-ribosyl)anthranilate + Diphosphate <=> Anthranilate + 5-Phospho-alpha-D-ribose 1-diphosphate (R01073, EC 2.4.2.18). Catalysed by anthranilate phosphoribosyltransferase: trpD (SM2011_c00235).
Step 3: N-(5-Phospho-D-ribosyl)anthranilate <=> 1-(2-Carboxyphenylamino)-1-deoxy-D-ribulose 5-phosphate (R03509, EC 5.3.1.24). Catalysed by phosphoribosylanthranilate isomerase: trpF (SM2011_c02767).
Step 4: 1-(2-Carboxyphenylamino)-1-deoxy-D-ribulose 5-phosphate <=> Indoleglycerol phosphate. 1-(2-Carboxyphenylamino)-1-deoxy-D-ribulose 5-phosphate <=> Indoleglycerol phosphate + CO2 + H2O (R03508, EC 4.1.1.48). Catalysed by indole-3-glycerol phosphate synthase: trpC (SM2011_c00236).
Step 5: Indoleglycerol phosphate <=> L-Tryptophan. L-Serine + Indoleglycerol phosphate <=> L-Tryptophan + D-Glyceraldehyde 3-phosphate + H2O (R02722, EC 4.2.1.20). Catalysed by tryptophan synthase alpha chain: trpA (SM2011_c02765); tryptophan synthase beta chain: trpB (SM2011_c02766).

Reaction sequence 18
Step 1: L-Glutamate <=> N-Acetyl-L-glutamate. Acetyl-CoA + L-Glutamate <=> CoA + N-Acetyl-L-glutamate (R00259, EC 2.3.1.1). Catalysed by glutamate N-acetyltransferase / amino-acid N-acetyltransferase: argJ (SM2011_c02450).
Step 2: N-Acetyl-L-glutamate <=> N-Acetyl-L-glutamate 5-phosphate. ATP + N-Acetyl-L-glutamate <=> ADP + N-Acetyl-L-glutamate 5-phosphate (R02649, EC 2.7.2.8). Catalysed by acetylglutamate kinase: argB (SM2011_c01726).
Step 3: N-Acetyl-L-glutamate 5-phosphate <=> N-Acetyl-L-glutamate 5-semialdehyde. N-Acetyl-L-glutamate 5-semialdehyde + Orthophosphate + NADP+ <=> N-Acetyl-L-glutamate 5-phosphate + NADPH + H+ (R03443, EC 1.2.1.38). Catalysed by N-acetyl-gamma-glutamyl-phosphate reductase: argC (SM2011_c01801).
Step 4: N-Acetyl-L-glutamate 5-semialdehyde <=> N-Acetylornithine. N-Acetylornithine + 2-Oxoglutarate <=> N-Acetyl-L-glutamate 5-semialdehyde + L-Glutamate (R02283, EC 2.6.1.11). Catalysed by acetylornithine/N-succinyldiaminopimelate aminotransferase: argD.
Step 5: N-Acetylornithine <=> L-Ornithine. N-Acetylornithine + H2O <=> Acetate + L-Ornithine (R00669, EC 3.5.1.16). Catalysed by acetylornithine deacetylase: argE (SM2011_a1836). Alternatively: N-Acetylornithine + L-Glutamate <=> L-Ornithine + N-Acetyl-L-glutamate (R02282, EC 2.3.1.35). Catalysed by glutamate N-acetyltransferase / amino-acid N-acetyltransferase: argJ.

Reaction sequence 19
Step 1: Uracil <=> 5,6-Dihydrouracil. 5,6-Dihydrouracil + NAD+ <=> Uracil + NADH + H+ (R00977, EC 1.3.1.1). Catalysed by dihydropyrimidine dehydrogenase (NAD+) subunit PreT: SM2011_c01814; dihydropyrimidine dehydrogenase (NAD+) subunit PreA: SM2011_c01815.
Step 2: 5,6-Dihydrouracil <=> 3-Ureidopropionate. 5,6-Dihydrouracil + H2O <=> 3-Ureidopropionate (R02269, EC 3.5.2.2). Catalysed by dihydropyrimidinase: dht (SM2011_c01821).
Step 3: 3-Ureidopropionate <=> beta-Alanine. 3-Ureidopropionate + H2O <=> beta-Alanine + CO2 + Ammonia (R00905, EC 3.5.1.6). Catalysed by beta-ureidopropionase / N-carbamoyl-L-amino-acid hydrolase: SM2011_b21435, SM2011_c01820.
Step 4: New starting compound: Thymine <=> (R)-5,6-Dihydrothymine. (R)-5,6-Dihydrothymine + NAD+ <=> Thymine + NADH + H+ (R11026, EC 1.3.1.1). Catalysed by dihydropyrimidine dehydrogenase (NAD+) subunit PreT: SM2011_c01814; dihydropyrimidine dehydrogenase (NAD+) subunit PreA: SM2011_c01815.
Step 5: (R)-5,6-Dihydrothymine <=> (R)-3-Ureidoisobutyrate. (R)-5,6-Dihydrothymine + H2O <=> (R)-3-Ureidoisobutyrate (R03055, EC 3.5.2.2). Catalysed by dihydropyrimidinase: dht.
Step 6: (R)-3-Ureidoisobutyrate <=> (R)-3-Amino-2-methylpropanoate. (R)-3-Ureidoisobutyrate + H2O <=> (R)-3-Amino-2-methylpropanoate + CO2 + Ammonia (R04666, EC 3.5.1.6). Catalysed by beta-ureidopropionase / N-carbamoyl-L-amino-acid hydrolase: SM2011_b21435, SM2011_c01820.

Reaction sequence 20
Step 1: Acetyl-CoA + Oxaloacetate <=> Citrate. Reaction R00351 (gltA), as in step 1 of reaction sequence 5.
Step 2: Citrate <=> cis-Aconitate. Reaction R01325 (acnA), as in step 2 of reaction sequence 5.
Step 3: cis-Aconitate <=> Isocitrate. Reaction R01900 (acnA), as in step 2 of reaction sequence 5.
Step 4: Isocitrate <=> Glyoxylate. Isocitrate <=> Succinate + Glyoxylate (R00479, EC 4.1.3.1). Catalysed by isocitrate/methylisocitrate lyase: aceA (SM2011_c00768).
Step 5: Acetyl-CoA + Glyoxylate <=> (S)-Malate. (S)-Malate + CoA <=> Acetyl-CoA + H2O + Glyoxylate (R00472, EC 2.3.3.9). Catalysed by malate synthase: glcB (SM2011_c02581).
Step 6: (S)-Malate <=> Oxaloacetate. Reaction R00342 (mdh), as in step 10 of reaction sequence 5.

Reaction sequence 21
Step 1: Nitrate <=> Nitrite. Nitrite + Acceptor + H2O <=> Nitrate + Reduced acceptor (R00798, EC 1.7.99.-). Catalysed by assimilatory nitrate reductase catalytic subunit: narB (SM2011_b20986); nitrate reductase (cytochrome): napA (SM2011_a1236); nitrate reductase (cytochrome), electron transfer subunit: napB (SM2011_a1233).
  Alternative to step 1: Nitrate <=> Nitrite. 2 Ferrocytochrome + Nitrate <=> 2 Ferricytochrome + Nitrite + H2O (R03071, EC 1.9.6.1). Catalysed by nitrate reductase (cytochrome): napA.
Step 2: Nitrite <=> Nitric oxide. Nitric oxide + H2O + Ferricytochrome c <=> Nitrite + Ferrocytochrome c + H+ (R00783, EC 1.7.2.1). Catalysed by nitrite reductase (NO-forming): nirK (SM2011_a1250). Alternatively: Nitric oxide + H2O + Oxidized azurin <=> Nitrite + Reduced azurin + H+ (R00785, EC 1.7.2.1). Catalysed by nitrite reductase (NO-forming): nirK.
Step 3: Nitric oxide <=> Nitrous oxide. 2 Nitric oxide + 2 Ferrocytochrome c + 2 H+ <=> Nitrous oxide + 2 Ferricytochrome c + H2O (R00294, EC 1.7.2.5). Catalysed by nitric oxide reductase subunit C: norC (SM2011_a1276); nitric oxide reductase subunit B: norB (SM2011_a1273).
Step 4: Nitrous oxide <=> Nitrogen. Nitrogen + 2 Ferricytochrome c + H2O <=> Nitrous oxide + 2 Ferrocytochrome c + 2 H+ (R02804, EC 1.7.2.4). Catalysed by nitrous-oxide reductase: nosZ (SM2011_a1182).

Reaction sequence 22
Step 1: Xanthine <=> Urate. Xanthine + NAD+ + H2O <=> Urate + NADH + H+ (R02103, EC 1.17.1.4). Catalysed by xanthine dehydrogenase molybdenum-binding subunit: SM2011_b20132; xanthine dehydrogenase YagR molybdenum-binding subunit: SM2011_a2353, SM2011_b20395, SM2011_b21556; xanthine dehydrogenase YagS FAD-binding subunit: SM2011_a2351, SM2011_b20396, SM2011_b21338, SM2011_b21557; xanthine dehydrogenase small subunit: xdhA2 (SM2011_b21011), xdhA1 (SM2011_b21286); xanthine dehydrogenase large subunit: xdhB2 (SM2011_b20846), xdhB1 (SM2011_b21287); xanthine dehydrogenase YagT iron-sulfur-binding subunit: SM2011_a2349, SM2011_b20397, SM2011_b21337, SM2011_b21558.
Step 2: Urate <=> 5-Hydroxyisourate. Urate + NADH + H+ + Oxygen <=> 5-Hydroxyisourate + NAD+ + H2O (R09514, EC 1.14.13.113). Catalysed by FAD-dependent urate hydroxylase: SM2011_b20280.

This pathway is Metabolic pathways - Sinorhizobium meliloti 2011.
KEGG pathway smel01100
